SRR9220076.asm1 (Gibbons-Lab/2021_microbiome_course_data): 4 hydroxyphenylacetate catabolism
Organism: an organism or community that the file does not name
9 reactions and 6 genes.
The model file names no subsystems; reactions are grouped by the subsystem or pathway that their identifiers have in BiGG, VMH, KEGG or MetaCyc, so a group may be only a fragment of its pathway.

1. 4 hydroxyphenylacetate 3 monooxygenase nadh (4HOXPACMON), EC 1.14.14.9
   4 Hydroxyphenylacetic acid C8H8O3 + H+ + Nicotinamide adenine dinucleotide - reduced + O2 -> 3-4-Dihydroxyphenylacetate + H2O + Nicotinamide adenine dinucleotide  (cytosol)
   Genes: k141_221_72

2. 3 4 dihydroxyphenylacetate 2 3 dioxygenase (34DHPACDO), EC 1.13.11.15
   3-4-Dihydroxyphenylacetate + O2 -> 2-Hydroxy-5-carboxymethylmuconate-Semialdehyde + H+  (cytosol)

3. 4 carboxy 2 hydroxymuconate 6 semialdehyde dehydrogenase (CMCMSAD), EC 1.1.1.312, 1.2.1.60
   2-Hydroxy-5-carboxymethylmuconate-Semialdehyde + H2O + Nicotinamide adenine dinucleotide -> 5-Carboxymethyl-2-hydroxymuconate + 2 H+ + Nicotinamide adenine dinucleotide - reduced  (cytosol)
   Genes: k141_254_44 or k141_31_32

4. 5 carboxymethyl 2 hydroxymuconate delta isomerase (CMHMI), EC 5.3.3.10
   5-Carboxymethyl-2-hydroxymuconate -> 5-Carboxy-2-oxohept-3-enedioate  (cytosol)

5. 5 carboxy 2 oxohept 3 enedioate decarboxylation (OPTCCL)
   5-Carboxy-2-oxohept-3-enedioate + H+ -> 2-Hydroxyhepta-2-4-dienedioate + CO2  (cytosol)
   Genes: k141_268_38

6. 2hh24dd hydratase (2HH24DDH)
   2-Hydroxyhepta-2-4-dienedioate + H2O -> 4-Hydroxy-2-ketopimelate  (cytosol)
   Genes: k141_234_8

7. 4h2kpi Lyase (4H2KPILY), EC 4.1.2.52
   4-Hydroxy-2-ketopimelate -> Pyruvate + Succinic semialdehyde  (cytosol)
   Genes: k141_106_28

8. 4 hydroxyphenylacetate 3 monooxygenase nadh (HPA3MO), EC 1.14.14.9
   4-Hydroxyphenylacetate + H+ + Nicotinamide adenine dinucleotide - reduced + O2 -> 3-4-Dihydroxyphenylacetate + H2O + Nicotinamide adenine dinucleotide  (cytosol)
   Genes: k141_221_72

9. 3 4 dihydroxyphenylacetate 2 3 dioxygenase (DHPDO), EC 1.13.11.15
   3-4-Dihydroxyphenylacetate + O2 -> 2-Hydroxy-5-carboxymethylmuconate-Semialdehyde + H+  (cytosol)

Genes: k141_234_8, k141_106_28, k141_221_72, k141_254_44, k141_31_32, k141_268_38